One subsystem of 342002.0 (lanl/friendlyNets), a genome-scale metabolic model of Mycobacterium arupense: 10 reactions and 8 genes.
The model file names no subsystems; reactions are grouped by the subsystem or pathway that their identifiers have in BiGG, VMH, KEGG or MetaCyc, so a group may be only a fragment of its pathway.

1. L-Tyrosine:2-oxoglutarate aminotransferase, EC 2.6.1.1, 2.6.1.5, 2.6.1.57
   2-Oxoglutarate + L-Tyrosine <-> p-hydroxyphenylpyruvate + L-Glutamate  (cytosol)
   Genes: WP_276037454.1 or WP_083070804.1

2. Chorismate hydroxymutase, EC 5.4.4.2, 5.4.99.6
   Chorismate <-> Isochorismate  (cytosol)
   Genes: WP_083070758.1

3. 2-succinyl-5-enolpyruvyl-6-hydroxy-3-cyclohexene-1-carboxylate synthase, EC 2.2.1.9
   2-Oxoglutarate + H+ + Isochorismate -> 2-Succinyl-5-enolpyruvyl-6-hydroxy-3-cyclohexene-1-carboxylate + CO2  (cytosol)
   Genes: WP_046188628.1 or WP_046189925.1

4. 2-succinyl-6-hydroxy-2,4-cyclohexadiene-1-carboxylate synthase, EC 4.2.99.20
   2-Succinyl-5-enolpyruvyl-6-hydroxy-3-cyclohexene-1-carboxylate -> Pyruvate + SHCHC  (cytosol)

5. (1R,6R)-6-hydroxy-2-succinylcyclohexa-2,4-diene-1-carboxylate hydrolyase (2-succinylbenzoate-forming), EC 4.2.1.113
   SHCHC -> H2O + Succinylbenzoate  (cytosol)
   Genes: WP_046188626.1

6. O-Succinylbenzoate:CoA ligase (AMP-forming), EC 6.2.1.26
   Succinylbenzoate + ATP + CoA -> Succinylbenzoyl-CoA + PPi + AMP + H+  (cytosol)
   Genes: WP_276037673.1

7. all-trans-octaprenyl-diphosphate:4-hydroxybenzoate 3-octaprenyltransferase, EC 2.5.1.-, 2.5.1.39
   4-Hydroxybenzoate + Farnesylfarnesylgeraniol -> 3-Octaprenyl-4-hydroxybenzoate + PPi + H+  (cytosol)

8. rxn03396, EC 1.14.13.-
   2-Octaprenyl-6-methoxyphenol + NADPH + O2 -> H2O + NADP + H+ + 2-Octaprenyl-6-methoxy-1,4-benzoquinone  (cytosol)

9. rxn03397_c0, EC 2.1.1.201
   2-Octaprenyl-6-methoxy-1,4-benzoquinone + S-Adenosyl-L-methionine -> 2-Octaprenyl-3-methyl-6-methoxy-1,4-benzoquinone + S-Adenosyl-homocysteine + H+  (cytosol)
   Genes: WP_046188630.1

10. 2-Octaprenyl-3-methyl-6-methoxy-1,4-benzoquinone ,NADPH2:oxygen oxidoreductase, EC 1.14.13.-
   NADPH + O2 + H+ + 2-Octaprenyl-3-methyl-6-methoxy-1,4-benzoquinone -> 2-Octaprenyl-3-methyl-5-hydroxy-6-methoxy-1,4-benzoquinone + H2O + NADP  (cytosol)

Genes: WP_046188630.1, WP_276037454.1, WP_083070804.1, WP_046188628.1, WP_046189925.1, WP_276037673.1, WP_083070758.1, WP_046188626.1

Subsystem: Ubiquinone and other terpenoid-quinone biosynthesis